Porphyrin and chlorophyll metabolism in Lactobacillus kefiranofaciens
Subsystem of Lactobacillus kefiranofaciens strain ATCC 43761 (Tjmoutinho/Lactobacillus), a genome-scale metabolic model of Lactobacillus kefiranofaciens. It holds 24 reactions and 1 gene.
The model file names no subsystems; reactions are grouped by the subsystem or pathway that their identifiers have in BiGG, VMH, KEGG or MetaCyc, so a group may be only a fragment of its pathway.

1. L-Glutamate:tRNA(Glu) ligase (AMP-forming), EC 6.1.1.17, 6.1.1.24
   ATP + L-Glutamate + tRNA-Glu => PPi + AMP + H+ + L-Glutamyl-tRNA-Glu  (cytosol)
   Genes: 267818_._5_._peg_._1425

2. cobyrinate:L-glutamine amido-ligase (ADP-forming), EC 6.3.5.11
   2 ADP + 2 Phosphate + 2 L-Glutamate + 2 H+ + Cob(II)yrinate diamide => 2 H2O + 2 ATP + 2 L-Glutamine + Cobyrinate  (cytosol)

3. precorrin-8X methylmutase, EC 5.4.1.2, 5.4.99.60
   Cobyrinate => 2 H+ + Cobalt-precorrin 8  (cytosol)

4. ATP:cobinamide Cobeta-adenosyltransferase, EC 2.5.1.17
   ATP + H+ + Cobinamide => Triphosphate + Adenosyl cobinamide  (cytosol)

5. ATP:cob(I)yrinic acid-a,c-diamide Cobeta-adenosyltransferase, EC 2.5.1.17
   Triphosphate + Adenosyl cobyrinate diamide => ATP + H+ + Cob(I)yrinate diamide  (cytosol)

6. Adenosyl cobinamide kinase, EC 2.7.1.156
   ATP + Adenosyl cobinamide => ADP + H+ + Adenosyl cobinamide phosphate  (cytosol)

7. Adenosyl cobinamide phosphate guanyltransferase, EC 2.7.7.62
   GTP + Adenosyl cobinamide phosphate => PPi + H+ + Adenosylcobinamide-GDP  (cytosol)

8. Adenosylcobalamin 5'-phosphate synthase, EC 2.7.8.26
   alpha-Ribazole + Adenosylcobinamide-GDP => H+ + GMP + Calomide  (cytosol)

9. adenosylcobyric acid:(R)-1-aminopropan-2-ol ligase (ADP-forming), EC 6.3.1.10
   ADP + Phosphate + H+ + Adenosyl cobinamide => ATP + 1-Aminopropan-2-ol + Adenosylcobyric acid  (cytosol)

10. adenosylcobyric acid synthase (glutamine-hydrolysing), EC 6.3.5.10
   4 ADP + 4 Phosphate + 4 L-Glutamate + 4 H+ + Adenosylcobyric acid => 4 H2O + 4 ATP + 4 L-Glutamine + Adenosyl cobyrinate diamide  (cytosol)

11. precorrin-6A reductase, EC 1.3.1.54
   NADP + Cobalt-precorrin 6B => NADPH + H+ + Cobalt-precorrin 6  (cytosol)

12. sirohydrochlorin cobalt-lyase, EC 4.99.1.3
   2 H+ + Cobalt-precorrin 2 => Co2+ + Sirohydrochlorin  (cytosol)

13. S-Adenosyl-L-methionine:uroporphyrin-III C-methyltransferase, EC 4.99.1.4
   Sirohydrochlorin + Fe2+ => 2 H+ + Siroheme  (cytosol)

14. Fe(II):oxygen oxidoreductase, EC 1.16.3.1
   2 H2O + 4 fe3 => O2 + 4 H+ + 4 Fe2+  (cytosol)

15. Nicotinate-nucleotide:dimethylbenzimidazole phospho-D-ribosyltransferase, EC 2.4.2.21
   Nicotinate ribonucleotide + Dimethylbenzimidazole => H+ + Niacin + alpha-Ribazole 5'-phosphate  (cytosol)

16. alpha-ribazole 5-phosphate phosphatase, EC 3.1.3.73
   H2O + alpha-Ribazole 5'-phosphate => Phosphate + alpha-Ribazole  (cytosol)

17. protoheme ferro-lyase (protoporphyrin-forming), EC 4.99.1.1
   Heme + 2 H+ => Protoporphyrin + Fe2+  (cytosol)

18. Protoporphyrinogen-IX:oxygen oxidoreductase, EC 1.3.3.4
   6 H2O + 2 Protoporphyrin => 3 O2 + 2 ProtoporphyrinogenIX  (cytosol)

19. Coproporphyrinogen:oxygen oxidoreductase(decarboxylating), EC 1.3.3.3
   2 H2O + 2 CO2 + ProtoporphyrinogenIX => O2 + 2 H+ + CoproporphyrinogenIII  (cytosol)

20. Uroporphyrinogen-III carboxy-lyase, EC 4.1.1.37
   4 CO2 + CoproporphyrinogenIII => 4 H+ + UroporphyrinogenIII  (cytosol)

21. S-Adenosyl-L-methionine:uroporphyrin-III C-methyltransferase, EC 2.1.1.107
   2 S-Adenosyl-L-methionine + UroporphyrinogenIII => 2 S-Adenosyl-homocysteine + H+ + Precorrin 2  (cytosol)

22. precorrin-3B C17-methyltransferase, EC 2.1.1.131
   S-Adenosyl-homocysteine + Cobalt-precorrin 4 => S-Adenosyl-L-methionine + Cobalt-precorrin 3  (cytosol)

23. cobalt-precorrin-4 methyltransferase, EC 2.1.1.133
   S-Adenosyl-homocysteine + H+ + Cobalt-precorrin 5 => S-Adenosyl-L-methionine + Cobalt-precorrin 4  (cytosol)

24. S-Adenosyl-L-methionine:uroporphyrin-III C-methyltransferase, EC 1.3.1.76
   NAD + Precorrin 2 => NADH + 2 H+ + Sirohydrochlorin  (cytosol)